TCA cycle in Helicobacter pylori 26695
Subsystem of Helicobacter pylori 26695 (matthiaskoenig/cy3sbml), a genome-scale metabolic model of Helicobacter pylori 26695. It holds 4 reactions and 8 genes.
The model file names no subsystems; reactions are grouped by the subsystem or pathway that their identifiers have in BiGG, VMH, KEGG or MetaCyc, so a group may be only a fragment of its pathway.

- H2O + 2-Oxoglutarate + Flavin adenine dinucleotide oxidized => CO2 + Succinate + Flavin adenine dinucleotide reduced in the cytosol. AKO, no gene assigned.
- Fumarate + Menaquinol 6 <=> Menaquinone 6 + Succinate in the cytosol. FRD5 (EC 1.3.99.1), encoded by frdB and HP0192 and HP0193.
- Menaquinone 6 + L-Malate => Menaquinol 6 + Oxaloacetate in the cytosol. MDH4 (EC 1.1.99.16), encoded by HP0086.
- Oxidized ferredoxin + 2-Oxoglutarate + H+ + Coenzyme A => CO2 + Succinyl-CoA + Reduced ferredoxin in the cytosol. 2-oxoglutarate synthase (rev) (EC 1.2.7.3), encoded by oorB and oorC and oorD and oorA.